One subsystem of SRR9220455.asm1 (Gibbons-Lab/2021_microbiome_course_data), a genome-scale metabolic model of an organism or community that the file does not name: 7 reactions and 5 genes.
The model file names no subsystems; reactions are grouped by the subsystem or pathway that their identifiers have in BiGG, VMH, KEGG or MetaCyc, so a group may be only a fragment of its pathway.

reaction | equation | compartment | EC | gene rule | PMID
Dihydrodipicolinate reductase (NADH) reversible | 2,3-Dihydrodipicolinate + H+ + Nicotinamide adenine dinucleotide - reduced -> Nicotinamide adenine dinucleotide + 2,3,4,5-Tetrahydrodipicolinate | cytosol | 1.3.1.26 | k141_89_207 | -
L-2,3,4,5-tetrahydrodipicolinate N2-acetyltransferase | Acetyl-CoA + H2O + 2,3,4,5-Tetrahydrodipicolinate <-> Coenzyme A + N-Acetyl-L-2-amino-6-oxopimelate | cytosol | 2.3.1.-, 2.3.1.89 | k141_109_58 | -
E N-acetyl-L,L-diaminopimelate aminotransferase | L-Glutamate + N-Acetyl-L-2-amino-6-oxopimelate <-> 2-Oxoglutarate + N6-Acetyl-LL-2,6-diaminoheptanedioate | cytosol | 2.6.1.- | k141_34_174 | -
AACT | Acetyl-CoA + 2-Oxoglutarate + H2O + 2 H+ <-> Coenzyme A + 2 Hydroxybutane 1 2 4 tricarboxylate C7H7O7 | cytosol | - | k141_89_250 | -
HCITI | 2 Hydroxybutane 1 2 4 tricarboxylate C7H7O7 <-> Homoisocitrate C7H7O7 | cytosol | - | - | -
HICITD | Homoisocitrate C7H7O7 + Nicotinamide adenine dinucleotide <-> 2 Oxoadipate + CO2 + 3 H+ + Nicotinamide adenine dinucleotide - reduced | cytosol | - | k141_89_250 | -
N-acetyl-L,L-diaminopimelate deacetylase | H2O + N6-Acetyl-LL-2,6-diaminoheptanedioate <-> LL-2,6-Diaminoheptanedioate + Acetate | cytosol | 3.5.1.47 | k141_22_164 | -

Genes: k141_89_250, k141_34_174, k141_22_164, k141_89_207, k141_109_58

Subsystem: Lysine biosynthesis